A KEGG organism pathway
Organism: Porphyromonas gingivalis W83 (Prokaryotes > Bacteria > Bacteroidota > Porphyromonas)
Genes are placed on KEGG's reference pathway by orthology. The organism may not use every step.

Reactions:
* L-Aspartate => 4-Phospho-L-aspartate. ATP + L-Aspartate <=> ADP + 4-Phospho-L-aspartate (R00480, EC 2.7.2.4). Catalysed by aspartate kinase: lysC (PG_2189).
* Pyruvate + L-Aspartate 4-semialdehyde => (2S,4S)-4-Hydroxy-2,3,4,5-tetrahydrodipicolinate. L-Aspartate 4-semialdehyde + Pyruvate <=> (2S,4S)-4-Hydroxy-2,3,4,5-tetrahydrodipicolinate + H2O (R10147, EC 4.3.3.7). Catalysed by 4-hydroxy-tetrahydrodipicolinate synthase: dapA (PG_2052).
* (2S,4S)-4-Hydroxy-2,3,4,5-tetrahydrodipicolinate => 2,3,4,5-Tetrahydrodipicolinate. 2,3,4,5-Tetrahydrodipicolinate + NAD+ + H2O <=> (2S,4S)-4-Hydroxy-2,3,4,5-tetrahydrodipicolinate + NADH + H+ (R04198, EC 1.17.1.8). Catalysed by 4-hydroxy-tetrahydrodipicolinate reductase: dapB (PG_2002).
* (2S,4S)-4-Hydroxy-2,3,4,5-tetrahydrodipicolinate => 2,3,4,5-Tetrahydrodipicolinate. 2,3,4,5-Tetrahydrodipicolinate + NADP+ + H2O <=> (2S,4S)-4-Hydroxy-2,3,4,5-tetrahydrodipicolinate + NADPH + H+ (R04199, EC 1.17.1.8). Catalysed by 4-hydroxy-tetrahydrodipicolinate reductase: dapB.

Other genes on the map:
* asd (PG_0571): aspartate-semialdehyde dehydrogenase [K00133; EC 1.2.1.11]

Name of this pathway: Monobactam biosynthesis - Porphyromonas gingivalis W83
KEGG pathway pgi00261
Class: Metabolism > Biosynthesis of other secondary metabolites
